One subsystem of IAI1 (PaulineGHG/aucomana), a genome-scale metabolic model of an organism or community that the file does not name: 3 reactions and 6 genes.

- a [pyruvate dehydrogenase E2 protein] N6-dihydrolipoyl-L-lysine + NAD+ -> NADH + H+ + a [pyruvate dehydrogenase E2 protein] N6-lipoyl-L-lysine in the cytosol. pyruvate dehydrogenase, dihydrolipoyltransacetylase, encoded by (ECIAI1_0114) or (ECIAI1_0911) or (ECIAI1_0110) or (ECIAI1_0113) or (ECIAI1_0112).
- pyruvate + a [pyruvate dehydrogenase E2 protein] N6-lipoyl-L-lysine + H+ -> a [pyruvate dehydrogenase E2 protein] N6-S-acetyldihydrolipoyl-L-lysine + CO2 in the cytosol. pyruvate dehydrogenase, d, encoded by (ECIAI1_0112) or (ECIAI1_0911) or (ECIAI1_0113).
- CoA + a [pyruvate dehydrogenase E2 protein] N6-S-acetyldihydrolipoyl-L-lysine -> acetyl-CoA + a [pyruvate dehydrogenase E2 protein] N6-dihydrolipoyl-L-lysine in the cytosol. pyruvate dehydrogenase, d, encoded by (ECIAI1_0911) or (ECIAI1_0113) or (ECIAI1_2341) or (ECIAI1_0112).

Genes: ECIAI1_0114, ECIAI1_0911, ECIAI1_0110, ECIAI1_0113, ECIAI1_0112, ECIAI1_2341

Subsystem: pyruvate decarboxylation to acetyl CoA